Starch and sucrose metabolism in Staphylococcus aureus M0328
Subsystem of AGORA2 Staphylococcus aureus M0328, a genome-scale metabolic model of Staphylococcus aureus M0328, version 2.01. It holds 5 reactions and 3 genes.

1. beta-fructofuranosidase (FFSD), EC 3.2.1.26
   Water + Sucrose 6-phosphate → D-Fructose + D-Glucose 6-phosphate  (cytosol)

2. Alpha-Glucosidase (MALT), EC 3.2.1.20
   Water + Maltose → 2 D-glucose  (cytosol)
   Genes: SYG_RS09315

3. maltose-6-phosphate hydrolase (MALT6PH), EC 3.2.1.122
   Water + Maltose 6-phosphate → D-Glucose 6-phosphate + D-glucose  (cytosol)

4. maltose O-acetyltransferase (MALTATr), EC 2.3.1.79
   Acetyl-CoA + Maltose ⇌ Acetyl-maltose + Coenzyme A  (cytosol)
   Genes: SYG_RS14490

5. trehalose-6-phosphate hydrolase (TRE6PH), EC 3.2.1.93
   Water + alpha,alpha-Trehalose 6-phosphate → D-Glucose 6-phosphate + D-glucose  (cytosol)
   Genes: SYG_RS17445